One subsystem of P1_F7 (Mvgnu/glyclact), a genome-scale metabolic model of an organism or community that the file does not name: 40 reactions and 58 genes.
The model file names no subsystems; reactions are grouped by the subsystem or pathway that their identifiers have in BiGG, VMH, KEGG or MetaCyc, so a group may be only a fragment of its pathway.

reaction | equation | compartment | EC | gene rule | PMID
4 aminobutyrate reversible transport in via proton symport | 4-Aminobutanoate [extracellular space] + H+ [extracellular space] => 4-Aminobutanoate [cytosol] + H+ [cytosol] | several | - | GPOEDKCD_02992 | -
Acetaldehyde reversible transport | Acetaldehyde [extracellular space] <=> Acetaldehyde [cytosol] | several | - | none (spontaneous) | -
N-acetyl-D-mannosamine transport via PTS | N-Acetyl-D-mannosamine [extracellular space] + Phosphoenolpyruvate [cytosol] => N-Acetyl-D-mannosamine 6-phosphate [cytosol] + Pyruvate [cytosol] | several | - | GPOEDKCD_00922 | -
L alanine reversible transport via proton symport | L-Alanine [extracellular space] + H+ [extracellular space] => L-Alanine [cytosol] + H+ [cytosol] | several | - | GPOEDKCD_00281 or GPOEDKCD_01128 or GPOEDKCD_02211 or GPOEDKCD_03803 | -
Alanine-Sodium symporter | L-Alanine [extracellular space] + Sodium [extracellular space] => L-Alanine [cytosol] + Sodium [cytosol] | several | - | GPOEDKCD_00281 or GPOEDKCD_01128 or GPOEDKCD_03803 | -
L arganine reversible transport via proton symport | L-Arginine [extracellular space] + H+ [extracellular space] => L-Arginine [cytosol] + H+ [cytosol] | several | - | GPOEDKCD_00868 or GPOEDKCD_02097 or GPOEDKCD_03095 or GPOEDKCD_03240 | -
ARGtiDF | L-Arginine [extracellular space] <=> L-Arginine [cytosol] | several | - | GPOEDKCD_00547 or GPOEDKCD_02074 | -
Biotin uptake | Biotin [extracellular space] + H+ [extracellular space] => Biotin [cytosol] + H+ [cytosol] | several | - | GPOEDKCD_03122 | -
Citrate reversible transport via symport | Citrate [extracellular space] + H+ [extracellular space] => Citrate [cytosol] + H+ [cytosol] | several | - | GPOEDKCD_00440 | -
Deoxycytidine transport in via proton symport | Deoxycytidine [extracellular space] + H+ [extracellular space] => Deoxycytidine [cytosol] + H+ [cytosol] | several | - | GPOEDKCD_01193 | -
Deoxyribose transport via ABC system | ATP [cytosol] + Deoxyribose [extracellular space] + H2O [cytosol] => ADP [cytosol] + Deoxyribose [cytosol] + H+ [cytosol] + Phosphate [cytosol] | several | - | GPOEDKCD_01502 and GPOEDKCD_01503 and GPOEDKCD_01504 and GPOEDKCD_01505 | -
Iron  II  transport | Fe2+ [extracellular space] => Fe2+ [cytosol] | several | - | GPOEDKCD_01553 or GPOEDKCD_01773 or GPOEDKCD_02993 or GPOEDKCD_03054 | -
Fructose transport via PEP:Pyr PTS (f6p generating) | D-Fructose [extracellular space] + Phosphoenolpyruvate [cytosol] => D-Fructose 6-phosphate [cytosol] + Pyruvate [cytosol] | several | - | GPOEDKCD_02304 | -
D-glucose transport in via proton symport | D-Glucose [extracellular space] + H+ [extracellular space] => D-Glucose [cytosol] + H+ [cytosol] | several | - | GPOEDKCD_02167 | -
Glyceraldehyde facilitated diffusion | D-Glyceraldehyde [extracellular space] <=> D-Glyceraldehyde [cytosol] | several | - | GPOEDKCD_03329 | -
Glycolate transport via proton symport, reversible | Glycolate [extracellular space] + H+ [extracellular space] => Glycolate [cytosol] + H+ [cytosol] | several | - | GPOEDKCD_02172 | -
Glycerol transport via channel | Glycerol [cytosol] <=> Glycerol [extracellular space] | several | - | GPOEDKCD_03328 or GPOEDKCD_03329 | -
Glycine reversible transport via proton symport | Glycine [extracellular space] + H+ [extracellular space] => Glycine [cytosol] + H+ [cytosol] | several | - | GPOEDKCD_01128 or GPOEDKCD_02163 or GPOEDKCD_03722 or GPOEDKCD_03803 | -
Guanine reversible transport via proton symport | Guanine [extracellular space] + H+ [extracellular space] => Guanine [cytosol] + H+ [cytosol] | several | - | GPOEDKCD_00597 or GPOEDKCD_03016 | -
H2O transport via diffusion | H2O [extracellular space] <=> H2O [cytosol] | several | - | none (spontaneous) | -
Hypoxanthine reversible transport via proton symport | H+ [extracellular space] + Hypoxanthine [extracellular space] => H+ [cytosol] + Hypoxanthine [cytosol] | several | - | GPOEDKCD_00597 or GPOEDKCD_03016 | -
Potassium reversible transport  via proton symport | H+ [extracellular space] + Potassium [extracellular space] => H+ [cytosol] + Potassium [cytosol] | several | - | GPOEDKCD_03282 or (GPOEDKCD_01608 and GPOEDKCD_02917) | -
L lysine reversible transport via proton symport | H+ [extracellular space] + L-Lysine [extracellular space] => H+ [cytosol] + L-Lysine [cytosol] | several | - | GPOEDKCD_03512 | -
LYStiDF | L-Lysine [extracellular space] <=> L-Lysine [cytosol] | several | - | GPOEDKCD_02074 | -
L lactate reversible transport via proton symport | H+ [extracellular space] + L-Lactate [extracellular space] => H+ [cytosol] + L-Lactate [cytosol] | several | - | GPOEDKCD_02172 | -
D mannose transport in via proton symport | H+ [extracellular space] + D-Mannose [extracellular space] => H+ [cytosol] + D-Mannose [cytosol] | several | - | GPOEDKCD_02167 | -
Nicotinic acid transport | Nicotinate [extracellular space] <=> Nicotinate [cytosol] | several | - | GPOEDKCD_00582 | -
Sodium proton antiporter  HNA is 11 | H+ [extracellular space] + Sodium [cytosol] => H+ [cytosol] + Sodium [extracellular space] | several | - | GPOEDKCD_02459 or GPOEDKCD_02615 or GPOEDKCD_02616 or GPOEDKCD_02617 or GPOEDKCD_02618 or GPOEDKCD_02619 or GPOEDKCD_02620 or GPOEDKCD_02621 or GPOEDKCD_03250 or GPOEDKCD_03283 | -
Ammonia reversible transport | Ammonium [extracellular space] <=> Ammonium [cytosol] | several | - | GPOEDKCD_01471 | -
Heme transport | Protoheme [extracellular space] <=> Protoheme [cytosol] | several | - | GPOEDKCD_03431 | -
Phosphate reversible transport via symport | H+ [extracellular space] + Phosphate [extracellular space] => H+ [cytosol] + Phosphate [cytosol] | several | - | GPOEDKCD_02835 | -
Pantothenate reversible transport via proton symport | H+ [extracellular space] + (R)-Pantothenate [extracellular space] => H+ [cytosol] + (R)-Pantothenate [cytosol] | several | - | GPOEDKCD_01307 | -
L proline reversible transport via proton symport | H+ [extracellular space] + L-Proline [extracellular space] => H+ [cytosol] + L-Proline [cytosol] | several | - | GPOEDKCD_00966 or GPOEDKCD_02026 or GPOEDKCD_02578 or GPOEDKCD_03055 | -
Spermidine transport in via proton antiport | H+ [extracellular space] + Spermidine [cytosol] => H+ [cytosol] + Spermidine [extracellular space] | several | - | GPOEDKCD_03433 | -
Succinate transport via proton symport | H+ [extracellular space] + Succinate [extracellular space] => H+ [cytosol] + Succinate [cytosol] | several | - | GPOEDKCD_03498 | -
Uridine transport in via proton symport | H+ [extracellular space] + Uridine [extracellular space] => H+ [cytosol] + Uridine [cytosol] | several | - | GPOEDKCD_01193 | -
Ornithine transport via diffusion | Ornithine [extracellular space] <=> Ornithine [cytosol] | several | - | GPOEDKCD_02074 | -
Putrescine/ornithine antiporter | Ornithine [cytosol] + Putrescine [extracellular space] <=> Ornithine [extracellular space] + Putrescine [cytosol] | several | - | GPOEDKCD_02856 | -
Boundary reactions, extracellular space, leaves the system: NMN.
Boundary reactions, extracellular space, both ways: O2.

Subsystem: Transport, extracellular